A KEGG organism pathway
Organism: Escherichia coli O17:K52:H18 UMN026 (ExPEC) (Prokaryotes > Bacteria > Enterobacteria > Escherichia)
The steps and any description are KEGG's general ones. This genome's genes are matched to them by orthology.

Reactions:
3-[(3aS,4S,5R,7aS)-5-Hydroxy-7a-methyl-1-oxooctahydro-1H-inden-4-yl]-3-oxopropanoyl-CoA => Acetyl-CoA + (3aS,4S,5R,7aS)-5-Hydroxy-7a-methyl-1-oxooctahydro-1H-indene-4-carboxyl-CoA. 3-[(3aS,4S,5R,7aS)-5-Hydroxy-7a-methyl-1-oxooctahydro-1H-inden-4-yl]-3-oxopropanoyl-CoA + CoA <=> (3aS,4S,5R,7aS)-5-Hydroxy-7a-methyl-1-oxooctahydro-1H-indene-4-carboxyl-CoA + Acetyl-CoA (R13479, EC 2.3.1.16). Catalysed by acetyl-CoA acyltransferase: yfcY (ECUMN_2681), fadA (ECUMN_4369).
9-Carboxy-6-methyl-3,7-dioxononanoyl-CoA => Acetyl-CoA + 7-Carboxy-4-methyl-5-oxoheptanoyl-CoA. 9-Carboxy-6-methyl-3,7-dioxononanoyl-CoA + CoA <=> 7-Carboxy-4-methyl-5-oxoheptanoyl-CoA + Acetyl-CoA (R13483, EC 2.3.1.16). Catalysed by acetyl-CoA acyltransferase: yfcY, fadA.
3,24-Dioxocholest-4-en-26-oyl-CoA => Propanoyl-CoA + 3-Oxochol-4-en-24-oyl-CoA. 3,24-Dioxocholest-4-en-26-oyl-CoA + CoA <=> 3-Oxochol-4-en-24-oyl-CoA + Propanoyl-CoA (R13467, EC 2.3.1.16). Catalysed by acetyl-CoA acyltransferase: yfcY, fadA.
3,22-Dioxochol-4-en-24-oyl-CoA => Acetyl-CoA + 3-Oxopregnene-20-carboxyl-CoA. 3,22-Dioxochol-4-en-24-oyl-CoA + CoA <=> 3-Oxopregnene-20-carboxyl-CoA + Acetyl-CoA (R13471, EC 2.3.1.16). Catalysed by acetyl-CoA acyltransferase: yfcY, fadA.

Compounds on the reference map, across all species:
Pyruvate; Acetyl-CoA; Succinyl-CoA; Propanoyl-CoA; Cholesterol; Androstenedione; Propanal; Testosterone; Cholest-4-en-3-one; 5alpha-Androstane-3,17-dione; Dehydroepiandrosterone; 3,4-Dihydroxy-9,10-secoandrosta-1,3,5(10)-triene-9,17-dione; 3-Hydroxy-5,9,17-trioxo-4,5:9,10-disecoandrosta-1(10),2-dien-4-oate; 4-Hydroxy-2-oxohexanoic acid; Epiandrosterone; 2-Hydroxy-cis-hex-2,4-dienoate; 9alpha-Hydroxyandrosta-1,4-diene-3,17-dione; 3-Hydroxy-9,10-secoandrosta-1,3,5(10)-triene-9,17-dione; Androsta-1,4-diene-3,17-dione; 3-[(3aS,4S,7aS)-7a-Methyl-1,5-dioxo-octahydro-1H-inden-4-yl]propanoate; 5-Androstene-3,17-dione; 3-[(3aS,4S,7aS)-7a-Methyl-1,5-dioxo-octahydro-1H-inden-4-yl]propanoyl-CoA; (25R)-3-Oxocholest-4-en-26-oate; (25S)-3-Oxocholest-4-en-26-oyl-CoA; Delta4-Dafachronic acid; 3-Oxochol-4-en-24-oyl-CoA; 3-[(3aS,4S,5R,7aS)-5-Hydroxy-7a-methyl-1-oxooctahydro-1H-inden-4-yl]propanoyl-CoA; (2E)-3-[(3aS,4S,5R,7aS)-5-Hydroxy-7a-methyl-1-oxooctahydro-1H-inden-4-yl]prop-2-enoyl-CoA; 3-[(3aS,4S,5R,7aS)-5-Hydroxy-7a-methyl-1-oxooctahydro-1H-inden-4-yl]-3-hydroxypropanoyl-CoA; 3-[(3aS,4S,5R,7aS)-5-Hydroxy-7a-methyl-1-oxooctahydro-1H-inden-4-yl]-3-oxopropanoyl-CoA; (3aS,4S,5R,7aS)-5-Hydroxy-7a-methyl-1-oxooctahydro-1H-indene-4-carboxyl-CoA; (7aS)-7a-Methyl-1,5-dioxo-2,3,5,6,7,7a-hexahydro-1H-indene-4-carboxyl-CoA; 3-Oxocholest-4,24-dien-26-oyl-CoA; (25R)-3-Oxocholest-4-en-26-oyl-CoA; 24-Hydroxy-3-oxocholest-4-en-26-oyl-CoA; 3,24-Dioxocholest-4-en-26-oyl-CoA; 3-Oxochol-4,22-dien-24-oyl-CoA; (22S)-Hydroxy-3-oxochol-4-en-24-oyl-CoA; 3,22-Dioxochol-4-en-24-oyl-CoA; 3-Oxopregnene-20-carboxyl-CoA; 3-Oxo-4,17-pregnadiene-20-carboxyl-CoA; 17-Hydroxy-3-oxo-4-pregnene-20-carboxyl-CoA; (3R)-2-(2-carboxyethyl)-3-methyl-6-oxocyclohex-1-ene-1-carboxyl-CoA; 9-Carboxy-6-methyl-3,7-dioxononanoyl-CoA; 7-Carboxy-4-methyl-5-oxoheptanoyl-CoA; (2E)-7-Carboxy-4-methyl-5-oxohept-2-enoyl-CoA; 7-Carboxy-3-hydroxy-4-methyl-5-oxoheptanoyl-CoA; 7-Carboxy-4-methyl-3,5-dioxoheptanoyl-CoA; 5-Carboxy-2-methyl-3-oxopentanoyl-CoA

The pathway described above: Steroid degradation - Escherichia coli O17:K52:H18 UMN026 (ExPEC)
KEGG pathway eum00984
Class: Metabolism > Xenobiotics biodegradation and metabolism

Related pathways:
Glycolysis / Gluconeogenesis; Citrate cycle (TCA cycle); Propanoate metabolism
